One subsystem of AGORA2 Helicobacter pylori Hp A 11, a genome-scale metabolic model of Helicobacter pylori Hp A 11, version 2.01: 7 reactions and 14 genes.
Reactions are grouped by the subsystem they have in other AGORA2 strains.

1. Acetyl-CoA:carbon-dioxide ligase (ADP-forming), EC 6.4.1.2
   Acetyl-CoA + Carboxybiotin-carboxyl-carrier protein => Holocarboxylase (biotin covalent bound to Lys residue of apoC) + Malonyl-CoA  (cytoplasm)
   Genes: HPHPA11_RS08140 and HPHPA11_RS08495

2. Acyl-CoA hydrolase
   Acyl coenzyme A + H2O <=> R total + CoA + 2 H+  (cytoplasm)
   Genes: HPHPA11_RS06235

3. (R)-Acetoin racemase
   (R)-Acetoin <=> (S)-Acetoin  (cytoplasm)
   Genes: WP_003012695.1 or HPHPA11_RS02765

4. (S)-alpha-hydroxyglutarate dehydrogenase
   NAD+ + (S)-2-Hydroxyglutarate <=> 2-Oxoglutarate + H+ + NADH  (cytoplasm)
   Genes: WP_003016531.1 or HPHPA11_RS04190

5. alcohol dehydrogenase (glycerol), EC 1.1.1.1
   D-Glyceraldehyde + H+ + NADH <=> Glycerol + NAD+  (cytoplasm)
   Genes: HPHPA11_RS09085 or HPHPA11_RS02830

6. Hydroxyacylglutathione Hydrolase, EC 3.1.2.6
   H2O + (R)-S-lactoylglutathionate(1-) => Reduced glutathione + H+ + D-lactate  (cytoplasm)
   Genes: HPHPA11_RS06600

7. Pyruvate-flavodoxin oxidoreductase (EC 1.2.7.-), EC 1.2.7.1
   Acetyl-CoA + CO2 + Reduced ferredoxin <=> CoA + Oxidized ferredoxin + H+ + Pyruvate  (cytoplasm)
   Genes: HPHPA11_RS09110 or HPHPA11_RS09125 or HPHPA11_RS09120 or HPHPA11_RS09115

Subsystem: Pyruvate metabolism